Reactions with no subsystem in Clostridioides difficile R20291
Subsystem of 645463.57 (emmamglass/PATHGENN), a genome-scale metabolic model of Clostridioides difficile R20291. It holds 89 reactions and 188 genes.
Identifiers like tjr:TherJR_1765 are KEGG genes, often of other species, which seem to stand in for this genome's matching genes.

- 2 GTP ⇌ cdiGMP + 2 PPi + 2 H+ in the cytosol. Pled (EC 2.7.7.65), encoded by tjr:TherJR_1765 or ddf:DEFDS_0740 or mls:MSLAZ_1145 or gtl:EP073_00665 or dei:C4375_17490 or mev:Metev_1159 or orm:HTY61_05640 or cthd:CDO33_10005 or brn:D1F64_13535 or rbe:RBE_0973 or nap:C3L23_00405 or afl:Aflv_1936 or pht:BLM14_10260 or minf:MESINF_0020 or ome:OLMES_3581 or apai:APAC_1791 or aar:Acear_0873 or paih:ASL14_26080 or pdc:CDIF630_00650 or aell:AELL_1564 or wen:wHa_01880 or nam:NAMH_1049 or rpg:MA5_02515 or nap:C3L23_05350 or mmaz:MmTuc01_3093 or mpli:E1742_00420 or pseg:D3H65_14115 or hebr:AEBR_0662 or mbu:Mbur_2108 or acp:A2cp1_2397 or ahs:AHALO_2094 or mpy:Mpsy_3013 or mfz:AOB57_012800 or kst:KSMBR1_1896 or mgm:Mmc1_2943 or mpz:Marpi_0688 or arc:ABLL_1602 or siv:SSIL_1915 or cdc:CD196_0477 or jal:BZG29_19220 or mbu:Mbur_1899 or ahs:AHALO_0538 or mzi:HWN40_06070 or cpaf:C6V80_04745 or emt:CPZ25_011810.
- H2O + cdiGMP ⇌ 5'-Phosphoguanylyl(3'->5')guanosine + H+ in the cytosol. Phosphodiesterase (Misleading) (EC 3.1.4.52), encoded by ksc:CD178_02739 or vas:GT360_09370 or enf:AKI40_0896 or pzu:PHZ_c0552 or lbq:CKQ53_14005 or kna:B0W47_00965 or enr:H650_10540 or vcl:VCLMA_A1440 or keu:S101446_02025.
- cellobiose 6-phoshate + H2O ⇌ beta-D-Glucose + beta-D-Glucose 6-phosphate in the cytosol. 6-Phospho-Beta-D-Glucosyl-(1->4)-D-Glucose 6-Phosphoglucohydrolase (EC 3.2.1.86), encoded by cdc:CD196_2871 or cdc:CD196_2927 or cdc:CD196_2907 or cdc:CD196_0767 or cdc:CD196_2731 or cdc:CD196_2921 or cdc:CD196_0374 or cdc:CD196_2887.
- UDP-N-acetylglucosamine + [Protein]-L-serine ⇌ UDP + [Protein]-3-O-(N-acetyl-D-glucosaminyl)-L-serine in the cytosol. UDP-N-acetyl-D-glucosamine:protein-O-beta-N-acetyl-D-glucosaminyl transferase (EC 2.4.1.255), encoded by aba:Acid345_4728.
- N-Acetylmuramoyl-Ala + H2O ⇌ N-Acetyl-D-muramoate + L-Alanine in the cytosol. N-Acetylmuramoyl-Ala amidohydrolase (EC 3.5.1.28), encoded by cdf:CD630_18980 or sth:STH1089 or carg:RSJ17_10895 or bacq:DOE78_23035 or pdc:CDIF630_03024 or pek:FFJ24_018405 or cdc:CD196_2625 or eat:EAT1b_2208 or ctyk:CTK_C04620 or cpo:COPRO5265_1143 or meku:HUW50_01510 or pdc:CDIF630_02416 or cdrk:B9W14_18950 or cdc:CD196_0734 or cdf:CD630_35630 or cdc:CD196_1488 or ctyk:CTK_C04630 or phx:KGNDJEFE_00736 or hmo:HM1_2867 or micg:GJV80_20440 or cbol:CGC65_22710 or csq:CSCA_5254 or aqt:FN924_06715 or cbk:CLL_A3205 or fpf:DCC35_18615 or hhw:NCTC503_02168 or pdc:CDIF630_03047 or bacy:QF06_16205 or cno:NT01CX_2157 or cdf:CD630_01060 or roc:HF520_02550 or aur:HMPREF9243_1865.
- 0.5 L-Isoleucine + 0.5 L-Alanine + 0.25 L-Arginine + 0.5 L-Asparagine + 0.5 L-Aspartate + 0.05 L-Cysteine + 0.25 L-Glutamine + 0.5 L-Glutamate + 0.5 Glycine + 0.05 L-Histidine + 0.5 L-Leucine + 0.5 L-Lysine + 0.25 L-Methionine + 0.5 L-Phenylalanine + 0.25 L-Proline + 0.5 L-Serine + 0.5 L-Threonine + 0.05 L-Tryptophan + 0.25 L-Tyrosine + 0.5 L-Valine + H2O + 20 ATP → Protein biosynthesis + 20 ADP + 20 Phosphate in the cytosol. Protein biosynthesis, no gene assigned.
- 0.4 Protein biosynthesis + 0.15 RNA transcription + 0.05 DNA replication + 0.05 Lipid + 0.2 Cell Wall polymer + 0.2 Cofactor Pool + 20 H2O + 20 ATP → Biomass + 20 ADP + 20 Phosphate in the cytosol. Biomass Reaction, no gene assigned.
- Vitamin K + NADH + H+ ⇌ Reduced Vitamin K + NAD in the cytosol. NADH:(quinone-acceptor) oxidoreductase (EC 1.6.5.2), encoded by dat:HRM2_16600 or mhi:Mhar_2273 or cdf:CD630_08100 or dto:TOL2_C35980 or dwd:DSCW_49790 or rpj:N234_36945 or bbp:BBPR_1114 or cdc:CD196_1330.
- tRNA uridine + C15812 + ATP ⇌ tRNA containing s2U + C15811 + PPi + AMP in the cytosol. [enzyme]-S-sulfanylcysteine:tRNA-uridine sulfurtransferase(ATP-hydrolysing) (EC 2.8.1.4), encoded by rxy:Rxyl_1354 or pdc:CDIF630_01434.
- 5beta-Cholestane-3alpha,7alpha,26-triol + NAD ⇌ 3alpha,7alpha-Dihydroxy-5beta-cholestan-26-al + NADH + H+ in the cytosol. rxn03282 (EC 1.1.1.1), encoded by pfu:PF0075 or toc:Toce_0214.
- H2O + NAD + 3alpha,7alpha-Dihydroxy-5beta-cholestan-26-al ⇌ 3alpha,7alpha-Dihydroxy-5beta-cholestanate + NADH + 2 H+ in the cytosol. 3alpha,7alpha-Dihydroxy-5beta-cholestan-26-al:NAD+ oxidoreductase (EC 1.2.1.3), encoded by cdc:CD196_2070.
- Cyanoglycoside + H2O ⇌ Cyanohydrin + D-Glucose in the cytosol. Cyanoglycoside glucohydrolase (EC 3.2.1.21), encoded by now:GBF35_11770 or noa:BKM31_32915.
- UDP-glucose + H2O + NAD → UDPglucuronate + NADH + 4 H+ in the cytosol. Udp Glucose Nad 6 Oxidoreductase, encoded by cdc:CD196_2612.
- Purine + Ribose 1-phosphate → Nebularine + Phosphate in the cytosol. Purine-Nucleoside:Phosphate Ribosyltransferase (EC 2.4.2.1), encoded by ols:Olsu_1422 or cdc:CD196_1084.
- NAD + 4-(Phosphonooxy)-threonine → NADH + CO2 + 3-Amino-2-oxopropyl phosphate in the cytosol. 4-(phosphonooxy)threonine:NAD oxidoreductase (EC 1.1.1.262), encoded by rhj:HZY79_12550.
- N-Acetyl-beta-D-glucosamine + ATP ⇌ 2-acetamido-2-deoxy-1-O-phosphonato-alpha-D-glucopyranose + ADP + H+ in the cytosol. ATP:N-acetyl-D-glucosamine 1-phosphotransferase (EC 2.7.1.162), encoded by mro:MROS_1678 or rtr:RTCIAT899_CH00165.
- H2O + Adenosine 3-5-bisphosphate → Phosphate + AMP in the cytosol. 3'(2'),5'-BISPHOSPHATE-NUCLEOTIDASE-RXN (EC 3.1.3.7), encoded by kst:KSMBR1_2007 or oho:Oweho_1258 or cdc:CD196_1175 or dal:Dalk_2742 or txy:Thexy_1257.
- Succinyl-CoA + CO2 + H+ + Reducedferredoxin ⇌ CoA + 2-Oxoglutarate + Oxidizedferredoxin in the cytosol. 2-oxoglutarate synthase (EC 1.2.7.3), encoded by pfu:PF1771 or pdc:CDIF630_02671 or cdf:CD630_01150 or pdc:CDIF630_02669 or cdc:CD196_2063 or pdc:CDIF630_02670 or cdf:CD630_01160 or cdc:CD196_2060 or pdc:CDIF630_02431 or cdf:CD630_01170 or cdf:CD630_01180 or pdc:CDIF630_02672 or cdf:CD630_21980.
- 2 H+ + 2 Reducedferredoxin ⇌ 2 Oxidizedferredoxin + H2 in the cytosol. (FeFe)-hydrogenase (EC 1.12.7.2, 1.12.99.-), encoded by pca:Pcar_2502 or ctc:CTC_02417 or slp:Slip_1534.
- Citrate ⇌ Oxaloacetate + Acetate in the cytosol. Citrate Oxaloacetate-Lyase (Forming Acetate From The Pro-S Carboxymethyl Group Of Citrate) (EC 4.1.3.6), encoded by sia:M1425_0440.
- H2S2O3 + O-Acetyl-L-serine + trdrd ⇌ Acetate + H+ + Sulfite + L-Cysteine + trdox in the cytosol. O3-Acetyl-L-serine acetate-lyase (adding hydrogen sulfide) (EC 2.5.1.47, 2.5.1.49), encoded by cdf:CD630_16650 or cdf:CD630_18250 or pfla:Pflav_073950 or cdf:CD630_15940.
- 3 H2O + NADP + H2S ⇌ Sulfite + NADPH + 5 H+ in the cytosol. Hydrogen Sulfide Nadp Oxidoreductase, encoded by tsh:Tsac_1655 or cdc:CD196_2089 or cdf:CD630_22320 or cdf:CD630_22310.
- ATP + L-Tyrosine + L-Cysteine + 1-deoxy-D-xylulose5-phosphate → 4-Hydroxy-benzylalcohol + H2O + CO2 + PPi + AMP + L-Alanine + 2 H+ + 4-Methyl-5--2-phosphoethyl-thiazole in the cytosol. thiazole phosphate synthesis, no gene assigned.
- 4-Hydroxy-benzylalcohol + NAD → NADH + H+ + p-Hydroxybenzaldehyde in the cytosol. 4-hydroxy-benzyl-alcohol dehydrogenase, no gene assigned.
- Monocarboxylic acid amide + H2O ⇌ NH3 + Carboxylic acid in the cytosol. Monocarboxylic acid amide amidohydrolase (EC 3.5.1.4), encoded by fbt:D770_25305 or lagg:B0E33_10030 or vei:Veis_0353.
- Se-Adenosylselenohomocysteine + H2O ⇌ Selenohomocysteine + Adenosine in the cytosol. Se-Adenosylselenohomocysteine hydrolase (EC 3.3.1.1), encoded by prg:RB151_009590.
- Dihydrolipoamide + NAD ⇌ NADH + H+ + Lipoamide in the cytosol. Dihydrolipoamide Dehydrogenase (EC 1.8.1.4), encoded by cdc:CD196_0669 or cdc:CD196_0040.
- 3-Methyl-2-oxobutanoate + Lipoamide + H+ → S-(2-Methylpropionyl)-dihydrolipoamide + CO2 in the cytosol. 3-Methyl-2-Oxobutanoate:Lipoamide Oxidoreductase(Decarboxylating And Acceptor-2-Methylpropanoylating) (EC 1.2.4.4), encoded by vbs:EGM51_15505.
- 2-Oxo-3-methylvalerate + H+ + Lipoamide ⇌ S-(2-Methylbutanoyl)-dihydrolipoamide + CO2 in the cytosol. 2-oxoisovalerate dehydrogenase, putative / 3-methyl-2-oxobutanoate dehydrogenase, putative / branched-chain alpha-keto acid dehydrogenase E1 alpha subunit, putative (EC 1.2.4.4), encoded by vbs:EGM51_15505.
- Pyruvate + H+ + Lipoamide → S-Acetyldihydrolipoamide + CO2 in the cytosol. PYRUVATEDECARB-RXN (EC 1.2.4.1), encoded by lgo:JCM16774_1759 or lhf:JCM16775_0837.
- Diphthine + ATP + NH3 ⇌ Diphthamide + ADP + Phosphate + H+ in the cytosol. Diphthine:ammonia ligase (ADP-forming) (EC 6.3.1.14, 6.3.2.22), encoded by pdc:CDIF630_01578.
- Adenylylselenate + ATP ⇌ 3'-Phosphoadenylylselenate + ADP + H+ in the cytosol. ATP:adenylylsulfate 3'-phosphotransferase (EC 2.7.1.25), encoded by age:AA314_06455 or cace:CACET_c13400 or azz:DEW08_13305 or siw:GH266_22410 or dvn:HQ394_03370.
- (2Z,6Z,10Z,14Z,18Z,22Z,26Z,30Z,34E,38E)-3,7,11,15,19,23,27,31,35,39,43-undecamethyltetratetraconta-2,6,10,14,18,22,26,30,34,38,42-undecaen-1-yl phosphate + UDP-glucose ⇌ alpha-D-Glucopyranosyl-diphospho-ditrans,octacis-undecaprenol + UMP in the cytosol. UDP-glucose:ditrans,octacis-undecaprenyl-phosphate glucose phosphotransferase (EC 2.7.8.31), encoded by pbor:BSF38_00473.
- Pyruvate + 2-Hydroxyethyl-ThPP ⇌ TPP + (2S)-2-hydroxy-2-methyl-3-oxobutanoate in the cytosol. (S)-2-Acetolactate pyruvate-lyase (carboxylating) (EC 2.2.1.6), encoded by cdc:CD196_1437.
- 2-Oxobutyrate + 2-Hydroxyethyl-ThPP ⇌ TPP + 2-Aceto-2-hydroxybutanoate in the cytosol. (S)-2-Aceto-2-hydroxybutanoate pyruvate-lyase (carboxylating) (EC 2.2.1.6), encoded by cdc:CD196_1437.
- Pyruvate + 2-Hydroxyethyl-ThPP ⇌ TPP + ALCTT in the cytosol. 2-Acetolactate pyruvate-lyase (carboxylating) (EC 2.2.1.6), encoded by cdc:CD196_1437.
- tRNA with a 3' cytidine + CTP ⇌ tRNA with a 3' CC + PPi + H+ in the cytosol. CTP:tRNA cytidylyltransferase (EC 2.7.7.72), encoded by taci:TDSAC_1224 or cdc:CD196_2312 or carg:RSJ17_11065.
- tRNA with a 3' CC + ATP ⇌ tRNA with a 3' CCA end + PPi + H+ in the cytosol. ATP:tRNA adenylyltransferase (EC 2.7.7.72), encoded by taci:TDSAC_1224 or cdc:CD196_2312 or carg:RSJ17_11065.
- H+ + 5 PRPP + 3 Quinolinate → 6 PPi + 13 CO + 3 Nicotinate ribonucleotide in the cytosol. Nicotinate Nucleotide Pyrophosphate Phosphoribosyltransferase Carboxylating, encoded by pdc:CDIF630_02610.
- Acetyl-CoA + 2 H+ + Corrinoid ⇌ CoA + CO + Methylcorrinoid in the cytosol. acetyl-CoA:corrinoid protein O-acetyltransferase (EC 2.3.1.169), encoded by cdf:CD630_07280.
- Base Q + tRNA guanine ⇌ tRNA queuine + Guanine in the cytosol. tRNA-guanine:queuine tRNA-ribosyltransferase (EC 2.4.2.29), encoded by psf:PSE_3210 or cdc:CD196_2644.
- Citrate ⇌ Isocitrate in the cytosol. Aconitate Hydratase, Glyoxysome (EC 4.2.1.3), encoded by cdc:CD196_0782.
- Methanol + H2O2 → Formaldehyde + 2 H2O in the cytosol. Methanol Hydrogen Peroxide Oxidoreductase (EC 1.11.1.21, 1.11.1.6, 1.11.1.7), encoded by rsa:RSal33209_0845.
- 2 S-Adenosyl-L-methionine + Cobalt-precorrin 6B ⇌ Cobalt-precorrin 8 + CO2 + 2 S-Adenosyl-homocysteine + H+ in the cytosol. precorrin-6Y C5,15-methyltransferase (decarboxylating) (EC 2.1.1.132), encoded by mif:Metin_0155 or cdc:CD196_3204 or mfs:MFS40622_0928 or cdc:CD196_3203.
- 2 Obtusifoliol + 2 NADPH + 3 O2 → 2 delta8,14 -Sterol + 2 H2O + 2 NADP + 2 Formate + 4 H+ in the cytosol. Sterol Nadph Oxygen Oxidoreductase 14 Methyl Cleaving, encoded by mmob:F6R98_20975.
- 2 Lanosterol + 2 NADPH + 3 O2 → 2 4,4-Dimethyl-5alpha-cholesta-8,14,24-trien-3beta-ol + 2 H2O + 2 NADP + 2 Formate + 4 H+ in the cytosol. Lanosterol Nadph Oxygen Oxidoreductase 14 Methyl Cleaving, encoded by mmob:F6R98_20975.
- H2O + ATP + Selenomethionine ⇌ Se-Adenosylselenomethionine + Phosphate + PPi + H+ in the cytosol. Atp:L-Selenomethione S-Adenosyltransferase (EC 2.5.1.6), encoded by cdf:CD630_01300.
- 2-Propyn-1-al + H2O + NAD ⇌ Propynoate + NADH + 2 H+ in the cytosol. 2-Propyn-1-al:NAD+ oxidoreductase (EC 1.2.1.3), encoded by cdc:CD196_2070.
- Se-Methylselenocysteine + (5-L-Glutamyl)-peptide ⇌ 5-L-Glutamyl-Se-methylselenocysteine + Peptide in the cytosol. (5-L-Glutamyl)-Peptide:Se-Methylselenocysteine 5-Glutamyltransferase (EC 2.3.2.2), encoded by hpaz:K756_11830 or cdf:CD630_15340.
- Leukotriene C4 + H2O ⇌ LTD4 + 2-Aminoglutaric acid in the cytosol. gamma-glutamyltranspeptidase family protein (EC 2.3.2.2), encoded by hpaz:K756_11830 or cdf:CD630_15340.
- 2-Aminoglutaric acid + H+ + L-3-Cyanoalanine → gamma-Glutamyl-3-aminopropiononitrile + H2O + CO2 in the cytosol. Gamma Glutamyl Beta Aminopropiononitrile Amidohydrolase, encoded by hpaz:K756_11830 or cdf:CD630_15340.
- 4 Cytochrome c2+ + O2 + 4 H+ ⇌ 4 Cytochrome c3+ + 2 H2O in the cytosol. Cytochrome C Oxidase (EC 1.7.2.1, 1.9.3.1), encoded by hhy:Halhy_4875.
- dTDPglucose ⇌ dTDP-galactose in the cytosol. dTDPglucose 4-epimerase (EC 5.1.3.2), encoded by cdc:CD196_2555.
- H2O + 2 NAD + L-Histidinol ⇌ 2 NADH + 3 H+ + L-Histidine in the cytosol. Histidinol dehydrogenase (EC 1.1.1.23), encoded by cdf:CD630_15820.
- NADH + H+ + Oxidized glutathione ⇌ NAD + 2 GSH in the cytosol. glutathione-disulfide reductase (EC 1.8.1.7), encoded by llm:llmg_2331.
- ATP + D-Fructose ⇌ ADP + H+ + D-fructose-6-phosphate in the cytosol. Fructokinase (EC 2.7.1.1, 2.7.1.4), encoded by cdc:CD196_1726.
- dATP + 0.5 dCTP + TTP + 0.5 dGTP + 4 ATP + H2O → DNA replication + 4 ADP + 4 Phosphate + PPi in the cytosol. DNA replication, no gene assigned.
- Glycerol-3-phosphate + Myristoyl-ACP → ACP + 1-tetradecanoyl-sn-glycerol 3-phosphate in the cytosol. glycerol-3-phosphate acyltransferase (C14:0) (EC 2.3.1.15), no gene assigned.
- 1-tetradecanoyl-sn-glycerol 3-phosphate + H+ + Myristoyl-ACP → 1,2-ditetradecanoyl-sn-glycerol 3-phosphate + ACP in the cytosol. 1-tetradecanoyl-sn-glycerol 3-phosphate O-acyltransferase (n-C14:0) (EC 2.3.1.51), no gene assigned.
- CTP + 1,2-ditetradecanoyl-sn-glycerol 3-phosphate → CDP-1,2-ditetradecanoylglycerol + PPi + H+ in the cytosol. CDP-diacylglycerol synthetase (n-C14:0) (EC 2.7.7.41), no gene assigned.
- Glycerol-3-phosphate + CDP-1,2-ditetradecanoylglycerol → CMP + Phosphatidylglycerophosphate ditetradecanoyl in the cytosol. Phosphatidylglycerol synthase (n-C14:0) (EC 2.7.8.5), no gene assigned.
- 0.005 Phosphatidylglycerophosphate ditetradecanoyl + 0.005 Phosphatidylglycerol dioctadecanoyl + 0.005 Phosphatidylglycerophosphate dihexadecanoyl + 0.005 Diglucosyl-1,2 dipalmitoylglycerol + 0.005 Diglucosyl-1,2 dimyristoylglycerol + 0.005 Monoglucosyl-1,2 dipalmitoylglycerol + 0.005 Monoglucosyl-1,2 dimyristoylglycerol → Lipid in the cytosol. Lipid composition, no gene assigned.
- H2O + 1,2-ditetradecanoyl-sn-glycerol 3-phosphate → 1,2-Diacyl-sn-glycerol ditetradecanoyl + Phosphate + H+ in the cytosol. Phosphatidate phosphatase (n-C14:0) (EC 3.1.3.4), no gene assigned.
- UDP-glucose + 1,2-Diacyl-sn-glycerol ditetradecanoyl → UDP + Monoglucosyl-1,2 dimyristoylglycerol in the cytosol. myristoyl-UDP-glucosyltransferase (monoglucosyl), no gene assigned.
- Monoglucosyl-1,2 dimyristoylglycerol + UDP-glucose → Diglucosyl-1,2 dimyristoylglycerol + UDP in the cytosol. myristoyl-UDP-glucosyltransferase (diglucosyl), no gene assigned.
- H2O + AIR → 2 Formate + 4 H+ + 4-Amino-5-phosphomethyl-2-methylpyrimidine in the cytosol. 4-amino-2-methyl-5-phosphomethylpyrimidine synthetase, no gene assigned.
- H2O + Iminoaspartate → NH3 + Oxaloacetate in the cytosol. RXN-9771, no gene assigned.
- 0.005 Mn2+ + 0.005 Na+ + 0.005 Ca2+ + 0.005 K+ + 0.005 BIOT + 0.005 PAN + 0.005 Pyridoxol + 0.005 Folate + 0.005 Nicotinamide + 0.005 ABEE + 0.005 Riboflavin + 0.005 Thiamin + 0.005 Co2+ + 0.005 Mg + 0.005 Fe2+ + 0.005 Cl- + 0.005 Acetyl-CoA + 0.0005 CoA + 0.0005 FAD + 0.005 NAD + 0.005 NADH + 0.005 NADP + 0.005 NADPH + 0.005 ATP + 0.005 ADP + 0.5 Phosphate + 0.005 PPi + 0.005 GTP + 0.005 GDP → Cofactor Pool in the cytosol. Cofactor Pool, no gene assigned.
- CDPglycerol + N-Acetyl-beta-D-mannosaminyl-1,4-N-acetyl-D- glucosaminyldiphosphoundecaprenol → Teichoic acid + CMP in the cytosol. Teichoic acid biosynthesis, no gene assigned.
- 0.05 Teichoic acid + 1.5 generic peptidoglycan (mass) → Cell Wall polymer in the cytosol. Gram positive cell wall biosynthesis, no gene assigned.
- Undecaprenyl-diphospho-N-acetylmuramoyl-(N-acetylglucosamine)-L-alanyl-gamma-D-glutamyl-L-lysyl-D-alanyl-D-alanine + Undecaprenyl-diphospho-N-acetylmuramoyl--N-acetylglucosamine-L-ala-D-glu-meso-2-6-diaminopimeloyl-D-ala-D-ala + 4 ATP + H2O → generic peptidoglycan (mass) + Bactoprenyl diphosphate + 0.5 D-Alanine + 4 ADP + 4 Phosphate in the cytosol. Peptidoglycan synthesis, no gene assigned.
- 16 NADPH + 15 H+ + Acetoacetyl-ACP + 7 Malonyl-acyl-carrierprotein- → 8 H2O + 16 NADP + 7 CO2 + 7 ACP + Octadecanoyl-ACP in the cytosol. Fatty Acid Biosynthesis (N-C18:0), no gene assigned.
- Octadecanoyl-ACP + H+ + Glycerol-3-phosphate → 1-octadecanoyl-sn-glycerol 3-phosphate + ACP in the cytosol. glycerol-3-phosphate acyltransferase (C18:0) (EC 2.3.1.15), no gene assigned.
- 1-octadecanoyl-sn-glycerol 3-phosphate + 2 H+ + Octadecanoyl-ACP → 1,2-dioctadecanoyl-sn-glycerol 3-phosphate + ACP in the cytosol. 1-octadecanoyl-sn-glycerol 3-phosphate O-acyltransferase (n-C18:0) (EC 2.3.1.51), no gene assigned.
- 1,2-dioctadecanoyl-sn-glycerol 3-phosphate + CTP → CDP-1,2-dioctadecanoylglycerol + PPi + H+ in the cytosol. CDP-diacylglycerol synthetase (n-C18:0) (EC 2.7.7.41), no gene assigned.
- Glycerol-3-phosphate + CDP-1,2-dioctadecanoylglycerol → Phosphatidylglycerophosphate dioctadecanoyl + CMP in the cytosol. Phosphatidylglycerol synthase (n-C18:0) (EC 2.7.8.5), no gene assigned.
- H2O + Phosphatidylglycerophosphate dioctadecanoyl → Phosphate + H+ + Phosphatidylglycerol dioctadecanoyl in the cytosol. phosphatidylglycerol phosphate phosphatase (n-C18:0) (EC 3.1.3.27), no gene assigned.
- 0.5 CTP + 0.5 UTP + 2 ATP + 0.5 GTP + H2O → RNA transcription + 2 ADP + 2 Phosphate + PPi in the cytosol. RNA transcription, no gene assigned.
- Succinate → 2 H+ + Fumarate in the cytosol. Succinate dehydrogenase (ubiquinone) (EC 1.3.5.1), no gene assigned.
- H+ + Glycerol-3-phosphate + Palmitoyl-CoA → CoA + 1-hexadecanoyl-sn-glycerol 3-phosphate in the cytosol. Glycerol-3-Phosphate: Acyl-Coa Acyltransferase (16:0) (EC 2.3.1.15), no gene assigned.
- 1-hexadecanoyl-sn-glycerol 3-phosphate + Palmitoyl-CoA → CoA + 1,2-dihexadecanoyl-sn-glycerol 3-phosphate in the cytosol. palmitoyl-1-acylglycerol-3-phosphate O-acyltransferase (EC 2.3.1.51), no gene assigned.
- 1,2-dihexadecanoyl-sn-glycerol 3-phosphate + CTP → CDP-1,2-dihexadecanoylglycerol + PPi + H+ in the cytosol. CDP-diacylglycerol synthetase (n-C16:0) (EC 2.7.7.41), no gene assigned.
- Glycerol-3-phosphate + CDP-1,2-dihexadecanoylglycerol → Phosphatidylglycerophosphate dihexadecanoyl + CMP in the cytosol. Phosphatidylglycerol synthase (n-C16:0) (EC 2.7.8.5), no gene assigned.
- H2O + 1,2-dihexadecanoyl-sn-glycerol 3-phosphate → 1,2-Diacyl-sn-glycerol dihexadecanoyl + Phosphate + H+ in the cytosol. Phosphatidate phosphatase (n-C16:0) (EC 3.1.3.4), no gene assigned.
- UDP-glucose + 1,2-Diacyl-sn-glycerol dihexadecanoyl → Monoglucosyl-1,2 dipalmitoylglycerol + UDP in the cytosol. palmitoyl-UDP-glucosyltransferase (monoglucosyl), no gene assigned.
- UDP-glucose + Monoglucosyl-1,2 dipalmitoylglycerol → Diglucosyl-1,2 dipalmitoylglycerol + UDP in the cytosol. palmitoyl-UDP-glucosyltransferase (diglucosyl), no gene assigned.
- Carboxybiotin-carboxyl-carrier protein + Acetyl-CoA ⇌ Malonyl-CoA + Holo-[carboxylase] in the cytosol. Acetyl-Coa Carboxylase (Biotin-Dependent) (EC 6.4.1.2), encoded by cdf:CD630_19360 or cdc:CD196_1817.
- 14 NADPH + Acetyl-CoA + 20 H+ + 7 Malonyl-CoA → 6 H2O + 14 NADP + 8 CoA + 7 CO2 + Palmitate in the cytosol. B-Ketoacyl Synthetase (Palmitate, N-C16:0), no gene assigned.
- ATP + H2CO3 + Holo-[carboxylase] ⇌ ADP + Phosphate + H+ + Carboxybiotin-carboxyl-carrier protein in the cytosol. biotin carboxylase (EC 6.3.4.14), encoded by cdf:CD630_19380.

Genes: tjr:TherJR_1765, ddf:DEFDS_0740, mls:MSLAZ_1145, gtl:EP073_00665, dei:C4375_17490, mev:Metev_1159, orm:HTY61_05640, cthd:CDO33_10005, brn:D1F64_13535, rbe:RBE_0973, nap:C3L23_00405, afl:Aflv_1936, pht:BLM14_10260, minf:MESINF_0020, ome:OLMES_3581, apai:APAC_1791, aar:Acear_0873, paih:ASL14_26080, pdc:CDIF630_00650, aell:AELL_1564, wen:wHa_01880, nam:NAMH_1049, rpg:MA5_02515, nap:C3L23_05350, mmaz:MmTuc01_3093, mpli:E1742_00420, pseg:D3H65_14115, hebr:AEBR_0662, mbu:Mbur_2108, acp:A2cp1_2397, ahs:AHALO_2094, mpy:Mpsy_3013, mfz:AOB57_012800, kst:KSMBR1_1896, mgm:Mmc1_2943, mpz:Marpi_0688, arc:ABLL_1602, siv:SSIL_1915, cdc:CD196_0477, jal:BZG29_19220, mbu:Mbur_1899, ahs:AHALO_0538, mzi:HWN40_06070, cpaf:C6V80_04745, emt:CPZ25_011810, cdc:CD196_2871, cdc:CD196_2927, cdc:CD196_2907, cdc:CD196_0767, cdc:CD196_2731, cdc:CD196_2921, cdc:CD196_0374, cdc:CD196_2887, aba:Acid345_4728, cdf:CD630_18980, sth:STH1089, carg:RSJ17_10895, bacq:DOE78_23035, pdc:CDIF630_03024, pek:FFJ24_018405, cdc:CD196_2625, eat:EAT1b_2208, ctyk:CTK_C04620, cpo:COPRO5265_1143, meku:HUW50_01510, pdc:CDIF630_02416, cdrk:B9W14_18950, cdc:CD196_0734, cdf:CD630_35630, cdc:CD196_1488, ctyk:CTK_C04630, phx:KGNDJEFE_00736, hmo:HM1_2867, micg:GJV80_20440, cbol:CGC65_22710, csq:CSCA_5254, aqt:FN924_06715, cbk:CLL_A3205, fpf:DCC35_18615, hhw:NCTC503_02168, pdc:CDIF630_03047, bacy:QF06_16205, cno:NT01CX_2157, cdf:CD630_01060, roc:HF520_02550, aur:HMPREF9243_1865, vbs:EGM51_15505, dat:HRM2_16600, mhi:Mhar_2273, cdf:CD630_08100, dto:TOL2_C35980, dwd:DSCW_49790, rpj:N234_36945, bbp:BBPR_1114, cdc:CD196_1330, rxy:Rxyl_1354, pdc:CDIF630_01434, pfu:PF0075, toc:Toce_0214, now:GBF35_11770, noa:BKM31_32915, cdc:CD196_2612, ols:Olsu_1422, cdc:CD196_1084, rhj:HZY79_12550, mro:MROS_1678, rtr:RTCIAT899_CH00165, kst:KSMBR1_2007, oho:Oweho_1258, cdc:CD196_1175, dal:Dalk_2742, txy:Thexy_1257, pfu:PF1771, pdc:CDIF630_02671, cdf:CD630_01150, pdc:CDIF630_02669, cdc:CD196_2063, pdc:CDIF630_02670, cdf:CD630_01160, cdc:CD196_2060, pdc:CDIF630_02431, cdf:CD630_01170, cdf:CD630_01180, pdc:CDIF630_02672, cdf:CD630_21980, sia:M1425_0440, tsh:Tsac_1655, cdc:CD196_2089, cdf:CD630_22320, cdf:CD630_22310, fbt:D770_25305, lagg:B0E33_10030, vei:Veis_0353, prg:RB151_009590, lgo:JCM16774_1759, lhf:JCM16775_0837, cdc:CD196_0669, cdc:CD196_0040, pdc:CDIF630_01578, age:AA314_06455, cace:CACET_c13400, azz:DEW08_13305, siw:GH266_22410, dvn:HQ394_03370, pbor:BSF38_00473, cdc:CD196_1437, taci:TDSAC_1224, cdc:CD196_2312, carg:RSJ17_11065, pdc:CDIF630_02610, psf:PSE_3210, cdc:CD196_2644, ksc:CD178_02739, vas:GT360_09370, enf:AKI40_0896, pzu:PHZ_c0552, lbq:CKQ53_14005, kna:B0W47_00965, enr:H650_10540, vcl:VCLMA_A1440, keu:S101446_02025, cdc:CD196_0782, rsa:RSal33209_0845, cdf:CD630_19360, cdc:CD196_1817, mif:Metin_0155, cdc:CD196_3204, mfs:MFS40622_0928, cdc:CD196_3203, mmob:F6R98_20975, cdf:CD630_19380, cdf:CD630_01300, cdc:CD196_2070, cdf:CD630_16650, cdf:CD630_18250, pfla:Pflav_073950, cdf:CD630_15940, hpaz:K756_11830, cdf:CD630_15340, cdf:CD630_07280, hhy:Halhy_4875, pca:Pcar_2502, ctc:CTC_02417, slp:Slip_1534, cdc:CD196_2555, cdf:CD630_15820, llm:llmg_2331, cdc:CD196_1726